AGORA2 Escherichia coli FRIK2001: Sphingolipid metabolism
Organism: Escherichia coli FRIK2001
13 reactions and 8 genes.

1. N-Acetyl-D-galactosaminyl-(N-acetylneuraminyl)-D-galactosyl-D-glucosylceramide Hydrolase
   N-Acetyl-D-galactosaminyl-1,4-beta-N-acetylneuraminyl-2,3-alpha-D- galactosyl-1,4-beta-D-glucosylceramide + H2O <-> N-acetylneuraminate + GA2  (cytosol)
   Genes: WP_000871478.1

2. (N-Acetylneuraminyl)-D-galactosyl-D-glucosylceramide hydrolase
   beta-D-Galactosyl-1,4-beta-D-glucosylceramide + N-acetylneuraminate <-> alpha-N-acetylneuraminosyl-(2->3)-beta-D-galactosyl-(1->4)-beta-D-glucosylceramide(1-) + H2O  (cytosol)
   Genes: WP_000871478.1

3. beta-D-Galactosyl-1,4-beta-D-glucosylceramide galactohydrolase
   beta-D-Galactosyl-1,4-beta-D-glucosylceramide + H2O <-> D-Galactose + D-glucosyl-N-acylsphingosine  (cytosol)
   Genes: BD69_RS04595 or WP_000177948.1

4. beta-D-Galactosyl-1,4-beta-D-glucosylceramide galactohydrolase
   beta-D-Galactosyl-1,4-beta-D-glucosylceramide + H2O <-> beta D-Galactose + D-glucosyl-N-acylsphingosine  (cytosol)
   Genes: BD69_RS04595 or WP_000177948.1

5. Phosphatidate Phosphatase, EC 3.1.3.4
   ceramide 1-phosphate(2-) + H2O -> N-acylsphingosine + phosphate  (cytosol)
   Genes: WP_001302045.1

6. Sphingomyelin Synthase (Homo Sapiens)
   N-acylsphingosine + Phosphatidylcholine -> diglyceride + sphingomyelin betaine  (cytosol)
   Genes: WP_000461646.1

7. Sphingomyelin Phosphodiesterase, EC 3.1.4.12
   H2O + sphingomyelin betaine -> choline phosphate(1-) + N-acylsphingosine + H+  (cytosol)
   Genes: BD69_RS01405

8. S-Adenosyl-L-Methionine:Phosphodimethylethanolamine N-Methyltransferase, EC 2.1.1.103
   Phosphodimethylethanolamine + S-Adenosyl-L-methionine <-> S-Adenosyl-L-homocysteine + choline phosphate(1-)  (cytosol)
   Genes: WP_000139117.1

9. S-Adenosyl-L-Methionine:Methylethanolamine Phosphate N-Methyltransferase, EC 2.1.1.103
   N-methylethanolaminium phosphate(1-) + S-Adenosyl-L-methionine <-> Phosphodimethylethanolamine + S-Adenosyl-L-homocysteine + 2 H+  (cytosol)
   Genes: WP_000139117.1

10. Phosphatidate Phosphatase, EC 3.1.3.4
   H2O + sphingosine 1-phosphate(1-) -> phosphate + sphingosine(1+)  (cytosol)
   Genes: WP_001302045.1

11. Sialidase, Cytosol (Neu2)
   N-acetylneuraminosyl-D-galactosyl-N-acetyl-D-galactosaminyl-(N-acetylneuraminosyl)-D-galactosyl-D-glucosylceramide dianion + H2O -> N-acetylneuraminate + ganglioside GM1  (cytosol)
   Genes: WP_000871478.1

12. Serine C-Palmitoyltransferase, EC 2.3.1.50
   H+ + Palmitoyl-CoA (n-C16:0CoA) + L-serine -> (2S)-1-hydroxy-3-oxooctadecan-2-aminium + CO2 + CoA  (cytosol)
   Genes: WP_000184851.1

13. 3-Sn-Phosphatidate Phosphohydrolase Sphingolipid Metabolism, EC 3.1.3.4
   H2O + (2S,3R)-2-azaniumyl-3-hydroxyoctadecyl phosphate -> phosphate + sphinganine(1+)  (cytosol)
   Genes: WP_001302045.1

Genes: WP_000871478.1, BD69_RS04595, WP_000177948.1, WP_001302045.1, BD69_RS01405, WP_000184851.1, WP_000461646.1, WP_000139117.1